A KEGG organism pathway
Organism: Burkholderia pseudomallei MSHR520 (Prokaryotes > Bacteria > Betaproteobacteria > Burkholderia)
Genes are placed on KEGG's reference pathway by orthology. The organism may not use every step.

[Reaction sequence 1 (genes listed for only part of it)]
Step 1: L-Glutamate => 4-Aminobutanoate. Reaction R00261. No gene is listed for this step.
Step 2: 4-Aminobutanoate <=> Succinate semialdehyde. 4-Aminobutanoate + 2-Oxoglutarate <=> Succinate semialdehyde + L-Glutamate (R01648, EC 2.6.1.19). Catalysed by 4-aminobutyrate aminotransferase: gabT (BBX_4648), gabT (BBX_5347).
Step 3: Succinate semialdehyde => Succinate. Succinate semialdehyde + NAD+ + H2O <=> Succinate + NADH + H+ (R00713, EC 1.2.1.16). Catalysed by succinate-semialdehyde dehydrogenase / glutarate-semialdehyde dehydrogenase: gabD (BBX_2136), gabD (BBX_5346). Alternatively: Succinate semialdehyde + NADP+ + H2O <=> Succinate + NADPH + H+ (R00714, EC 1.2.1.16, 1.2.1.79). Catalysed by succinate-semialdehyde dehydrogenase / glutarate-semialdehyde dehydrogenase: gabD.

[Further reactions]
* L-Glutamate <=> Ammonia + 2-Oxoglutarate. L-Glutamate + NAD+ + H2O <=> 2-Oxoglutarate + Ammonia + NADH + H+ (R00243, EC 1.4.1.3). Catalysed by glutamate dehydrogenase (NAD(P)+): BBX_912.
* L-Glutamate <=> Ammonia + 2-Oxoglutarate. L-Glutamate + NADP+ + H2O <=> 2-Oxoglutarate + Ammonia + NADPH + H+ (R00248, EC 1.4.1.13, 1.4.1.3). Catalysed by glutamate dehydrogenase (NAD(P)+): BBX_912; glutamate synthase (NADPH) large chain: BBX_631; glutamate synthase (NADPH) small chain: gltD (BBX_632).
* L-Glutamine + 2-Oxoglutarate => L-Glutamate. 2 L-Glutamate + NADP+ <=> L-Glutamine + 2-Oxoglutarate + NADPH + H+ (R00114, EC 1.4.1.13). Catalysed by glutamate synthase (NADPH) large chain: BBX_631; glutamate synthase (NADPH) small chain: gltD.
* L-Glutamate => L-Glutamine. ATP + L-Glutamate + Ammonia <=> ADP + Orthophosphate + L-Glutamine (R00253, EC 6.3.1.2). Catalysed by glutamine synthetase: BBX_1555, glnA (BBX_1572), BBX_5534.
* L-Glutamine => Ammonia + L-Glutamate. L-Glutamine + H2O <=> L-Glutamate + Ammonia (R00256, EC 3.5.1.2, 6.3.5.5). Catalysed by glutaminase: glsA (BBX_5692); carbamoyl-phosphate synthase large subunit: carB (BBX_2605); carbamoyl-phosphate synthase small subunit: carA (BBX_2607).
* L-Glutamine => Carbamoyl phosphate. 2 ATP + L-Glutamine + HCO3- + H2O <=> 2 ADP + Orthophosphate + L-Glutamate + Carbamoyl phosphate (R00575, EC 6.3.5.5). Catalysed by carbamoyl-phosphate synthase large subunit: carB; carbamoyl-phosphate synthase small subunit: carA.
* L-Glutamine => D-Glucosamine 6-phosphate. L-Glutamine + D-Fructose 6-phosphate <=> L-Glutamate + D-Glucosamine 6-phosphate (R00768, EC 2.6.1.16). Catalysed by glutamine---fructose-6-phosphate transaminase (isomerizing): glmS (BBX_2648), BBX_3431, glmS (BBX_4596), glmS (BBX_61).
* L-Glutamine => 5-Phosphoribosylamine. 5-Phosphoribosylamine + Diphosphate + L-Glutamate <=> L-Glutamine + 5-Phospho-alpha-D-ribose 1-diphosphate + H2O (R01072, EC 2.4.2.14). Catalysed by amidophosphoribosyltransferase: purF (BBX_4211).
* (S)-1-Pyrroline-5-carboxylate <=> L-Glutamate. (S)-1-Pyrroline-5-carboxylate + NAD+ + 2 H2O <=> L-Glutamate + NADH + H+ (R00707, EC 1.2.1.88). Catalysed by RHH-type transcriptional regulator, proline utilization regulon repressor / proline dehydrogenase / delta 1-pyrroline-5-carboxylate dehydrogenase: putA (BBX_381).
* (S)-1-Pyrroline-5-carboxylate <=> L-Glutamate. (S)-1-Pyrroline-5-carboxylate + NADP+ + 2 H2O <=> L-Glutamate + NADPH + H+ (R00708, EC 1.2.1.88). Catalysed by RHH-type transcriptional regulator, proline utilization regulon repressor / proline dehydrogenase / delta 1-pyrroline-5-carboxylate dehydrogenase: putA.
* L-Alanine <=> Pyruvate. L-Alanine + 2-Oxoglutarate <=> Pyruvate + L-Glutamate (R00258, EC 2.6.1.2). Catalysed by alanine-synthesizing transaminase: BBX_1957.
* Pyruvate => L-Alanine. L-Alanine + NAD+ + H2O <=> Pyruvate + Ammonia + NADH + H+ (R00396, EC 1.4.1.1). Catalysed by alanine dehydrogenase: ald (BBX_6217).
* L-Aspartate => Oxaloacetate. L-Aspartate + H2O + Oxygen <=> Oxaloacetate + Ammonia + Hydrogen peroxide (R00357, EC 1.4.3.16). Catalysed by L-aspartate oxidase: nadB (BBX_3056).
* L-Asparagine => L-Aspartate. L-Asparagine + H2O <=> L-Aspartate + Ammonia (R00485, EC 3.5.1.1). Catalysed by L-asparaginase: ansA (BBX_1928), ansA (BBX_4679); L-asparaginase / beta-aspartyl-peptidase: iaaA (BBX_3771).
* L-Aspartate <=> L-Asparagine. ATP + L-Aspartate + L-Glutamine + H2O <=> AMP + Diphosphate + L-Asparagine + L-Glutamate (R00578, EC 6.3.5.4). Catalysed by asparagine synthase (glutamine-hydrolysing): asnB (BBX_3269), asnB (BBX_5224), asnB (BBX_5744).
* L-Aspartate => N6-(1,2-Dicarboxyethyl)-AMP. GTP + IMP + L-Aspartate <=> GDP + Orthophosphate + N6-(1,2-Dicarboxyethyl)-AMP (R01135, EC 6.3.4.4). Catalysed by adenylosuccinate synthase: purA (BBX_2005).
* N6-(1,2-Dicarboxyethyl)-AMP => Fumarate. N6-(1,2-Dicarboxyethyl)-AMP <=> Fumarate + AMP (R01083, EC 4.3.2.2). Catalysed by adenylosuccinate lyase: purB (BBX_909).
* L-Aspartate => N-Carbamoyl-L-aspartate. Carbamoyl phosphate + L-Aspartate <=> Orthophosphate + N-Carbamoyl-L-aspartate (R01397, EC 2.1.3.2). Catalysed by aspartate carbamoyltransferase catalytic subunit: pyrB (BBX_1155), pyrB (BBX_3654).
* L-Aspartate => N-(L-Arginino)succinate. ATP + L-Citrulline + L-Aspartate <=> AMP + Diphosphate + N-(L-Arginino)succinate (R01954, EC 6.3.4.5). Catalysed by argininosuccinate synthase: argG (BBX_2178), argG (BBX_75).
* N-(L-Arginino)succinate => Fumarate. N-(L-Arginino)succinate <=> Fumarate + L-Arginine (R01086, EC 4.3.2.1). Catalysed by argininosuccinate lyase: BBX_1731, BBX_2172, argH (BBX_2177), argH (BBX_2974).

[Compounds on the reference map, across all species]
Ammonia; Pyruvate; L-Glutamate; 2-Oxoglutarate; Oxaloacetate; L-Alanine; Succinate; L-Aspartate; L-Glutamine; Fumarate; L-Asparagine; Citrate; Carbamoyl phosphate; Succinate semialdehyde; 4-Aminobutanoate; D-Glucosamine 6-phosphate; D-Aspartate; N-Carbamoyl-L-aspartate; 2-Oxoglutaramate; N-Acetyl-L-aspartate; 2-Oxosuccinamate; 5-Phosphoribosylamine; N-(L-Arginino)succinate; N6-(1,2-Dicarboxyethyl)-AMP; (S)-1-Pyrroline-5-carboxylate; N-Acetylaspartylglutamate; beta-Citryl-L-glutamate; N-Acetylaspartylglutamylglutamate

The pathway described above: Alanine, aspartate and glutamate metabolism - Burkholderia pseudomallei MSHR520
KEGG pathway bpsd00250
Class: Metabolism > Amino acid metabolism

[Related pathways]
* Glycolysis / Gluconeogenesis; Citrate cycle (TCA cycle); Arginine biosynthesis; Purine metabolism; Pyrimidine metabolism; Glycine, serine and threonine metabolism; Monobactam biosynthesis; Lysine biosynthesis; Arginine and proline metabolism; Histidine metabolism; beta-Alanine metabolism; Cyanoamino acid metabolism; D-Amino acid metabolism; Glutathione metabolism; Amino sugar and nucleotide sugar metabolism; Pyruvate metabolism; Glyoxylate and dicarboxylate metabolism; Butanoate metabolism; C5-Branched dibasic acid metabolism; Nicotinate and nicotinamide metabolism; Pantothenate and CoA biosynthesis; Porphyrin metabolism; Nitrogen metabolism
